One subsystem of blankName (JBiaggi/GECKO), a genome-scale metabolic model of Yarrowia lipolytica CLIB122: 6 reactions and 5 genes.

1. 2-methylcitrate synthase
   H2O [mitochondrion] + oxaloacetate [mitochondrion] + propionyl-CoA [mitochondrion] + 0.0847937 prot_Q6C7I2 [cytoplasm] -> H+_p+1 [mitochondrion] + CoA [mitochondrion] + 2-methylcitrate [mitochondrion]
   Genes: YALI0E00638g

2. 2-methylcitrate dehydratase
   2-methylcitrate [mitochondrion] + 9.85986 prot_Q6C354 [cytoplasm] -> (2S,3R)-3-hydroxybutane-1,2,3-tricarboxylic acid [mitochondrion]
   Genes: YALI0F02497g

3. 2-methylcitrate dehydratase (reversible)
   (2S,3R)-3-hydroxybutane-1,2,3-tricarboxylic acid [mitochondrion] + 2.8598 prot_Q6C354 [cytoplasm] -> 2-methylcitrate [mitochondrion]
   Genes: YALI0F02497g

4. methylisocitrate lyase
   (2S,3R)-3-hydroxybutane-1,2,3-tricarboxylic acid [mitochondrion] + 0.353269 prot_P41555 [cytoplasm] -> pyruvate [mitochondrion] + succinate [mitochondrion]
   Genes: YALI0C16885g

5. methylisocitrate lyase
   (2S,3R)-3-hydroxybutane-1,2,3-tricarboxylic acid [mitochondrion] + 0.877276 prot_Q6BZP5 [cytoplasm] -> pyruvate [mitochondrion] + succinate [mitochondrion]
   Genes: YALI0F31999g

6. 2-methylcitrate synthase
   H2O [mitochondrion] + oxaloacetate [mitochondrion] + propionyl-CoA [mitochondrion] + 0.062261 prot_Q6C793 [cytoplasm] -> H+_p+1 [mitochondrion] + CoA [mitochondrion] + 2-methylcitrate [mitochondrion]
   Genes: YALI0E02684g

Genes: YALI0F02497g, YALI0E00638g, YALI0E02684g, YALI0C16885g, YALI0F31999g

Subsystem: Propanoate metabolism